A KEGG organism pathway
Organism: Bacillus velezensis UCMB5113 (Prokaryotes > Bacteria > Bacilli > Bacillus)
Derived from the reference map by orthology, which does not show that the pathway is active here.

Reactions
- 2-Oxo-3-hydroxy-4-phosphobutanoate <=> O-Phospho-4-hydroxy-L-threonine. O-Phospho-4-hydroxy-L-threonine + 2-Oxoglutarate <=> 2-Oxo-3-hydroxy-4-phosphobutanoate + L-Glutamate (R05085, EC 2.6.1.52). Catalysed by phosphoserine aminotransferase: serC (BASU_0965).
- D-Ribose 5-phosphate + D-Glyceraldehyde 3-phosphate + L-Glutamine => Pyridoxal phosphate. D-Ribose 5-phosphate + D-Glyceraldehyde 3-phosphate + L-Glutamine <=> Pyridoxal phosphate + L-Glutamate + 3 H2O + Orthophosphate (R10089, EC 4.3.3.6). Catalysed by pyridoxal 5'-phosphate synthase pdxS subunit: pdxS (BASU_0013); pyridoxal 5'-phosphate synthase pdxT subunit: pdxT (BASU_0014).
- O-Phospho-4-hydroxy-L-threonine => 4-Hydroxy-L-threonine. O-Phospho-4-hydroxy-L-threonine + H2O <=> 4-Hydroxy-L-threonine + Orthophosphate (R05086, EC 4.2.3.1). Catalysed by threonine synthase: thrC (BASU_2857).
- Pyridoxal => Pyridoxal phosphate. ATP + Pyridoxal <=> ADP + Pyridoxal phosphate (R00174, EC 2.7.1.35). Catalysed by pyridoxine kinase: pdxK (BASU_3436).
- Pyridoxine => Pyridoxine phosphate. ATP + Pyridoxine <=> ADP + Pyridoxine phosphate (R01909, EC 2.7.1.35). Catalysed by pyridoxine kinase: pdxK.
- Pyridoxamine => Pyridoxamine phosphate. ATP + Pyridoxamine <=> ADP + Pyridoxamine phosphate (R02493, EC 2.7.1.35). Catalysed by pyridoxine kinase: pdxK.

This pathway is Vitamin B6 metabolism - Bacillus velezensis UCMB5113.
KEGG pathway bamn00750
Class: Metabolism > Metabolism of cofactors and vitamins

Modules complete in this genome
- Pyridoxal phosphate biosynthesis, R5P + glyceraldehyde-3P + glutamine => pyridoxal-P (M00916)
